One subsystem of ecModel (SysBioChalmers/EnzymeConstrained_humanModels), a genome-scale metabolic model of Homo sapiens: 16 reactions and 7 genes.

- H2O + palmitoyl-CoA => pmet_HMR_0709 in the peroxisome. (arm), encoded by ACOT7 or ACOT2 or PPT1 or ACOT1 or PPT2.
- pmet_HMR_0709 [peroxisome] + 0.0075075 prot_O00154 [extracellular] => CoA [peroxisome] + palmitate [peroxisome]. (No1), encoded by ACOT7.
- 0.0075075 prot_P49753 [extracellular] + pmet_HMR_0709 [peroxisome] => CoA [peroxisome] + palmitate [peroxisome]. (No2), encoded by ACOT2.
- pmet_HMR_0709 [peroxisome] + 2.442e-05 prot_P50897 [extracellular] => CoA [peroxisome] + palmitate [peroxisome]. (No3), encoded by PPT1.
- pmet_HMR_0709 [peroxisome] + 0.0075075 prot_Q86TX2 [extracellular] => CoA [peroxisome] + palmitate [peroxisome]. (No4), encoded by ACOT1.
- pmet_HMR_0709 [peroxisome] + 1.6734e-05 prot_Q9UMR5 [extracellular] => CoA [peroxisome] + palmitate [peroxisome]. (No5), encoded by PPT2.
- dodecanoyl-[ACP] [cytosol] + H2O [cytosol] + 6.6138e-11 prot_P49327 [extracellular] => [ACP] [cytosol] + lauric acid [cytosol]. (No1), encoded by FASN.
- [ACP] [cytosol] + acetyl-CoA [cytosol] + 0.00010288 prot_P49327 [extracellular] => acetyl-[ACP] [cytosol] + CoA [cytosol]. (No1), encoded by FASN.
- [ACP] + malonyl-CoA => pmet_HMR_2151 in the cytosol. (arm), encoded by MCAT or FASN.
- pmet_HMR_2151 [cytosol] + 2.7778e-06 prot_Q8IVS2 [extracellular] => CoA [cytosol] + malonyl-[ACP] [cytosol]. (No1), encoded by MCAT.
- 0.00010288 prot_P49327 [extracellular] + pmet_HMR_2151 [cytosol] => CoA [cytosol] + malonyl-[ACP] [cytosol]. (No2), encoded by FASN.
- H2O [cytosol] + tetradecanoyl-[ACP] [cytosol] + 6.6138e-11 prot_P49327 [extracellular] => [ACP] [cytosol] + myristic acid [cytosol]. (No1), encoded by FASN.
- H2O [cytosol] + hexadecanoyl-[ACP] [cytosol] + 6.6138e-11 prot_P49327 [extracellular] => [ACP] [cytosol] + palmitate [cytosol]. (No1), encoded by FASN.
- H2O [cytosol] + tridecanoyl-[ACP] [cytosol] + 6.6138e-11 prot_P49327 [extracellular] => [ACP] [cytosol] + tridecylic acid [cytosol]. (No1), encoded by FASN.
- H2O [cytosol] + pentadecanoyl-[ACP] [cytosol] + 6.6138e-11 prot_P49327 [extracellular] => [ACP] [cytosol] + pentadecylic acid [cytosol]. (No1), encoded by FASN.
- H2O [cytosol] + heptadecanoyl-[ACP] [cytosol] + 6.6138e-11 prot_P49327 [extracellular] => [ACP] [cytosol] + margaric acid [cytosol]. (No1), encoded by FASN.

Subsystem: Fatty acid transfer reactions